Pentose and glucuronate interconversions in Staphylococcus haemolyticus JCSC1435
Subsystem of 279808.8 (emmamglass/PATHGENN), a genome-scale metabolic model of Staphylococcus haemolyticus JCSC1435. It holds 11 reactions and 12 genes.
The model file names no subsystems; reactions are grouped by the subsystem or pathway that their identifiers have in BiGG, VMH, KEGG or MetaCyc, so a group may be only a fragment of its pathway.
Identifiers like sha:SH2647 are KEGG genes, often of other species, which seem to stand in for this genome's matching genes.

1. D-mannonate hydro-lyase (rxn03885_c), EC 4.2.1.8
   D-Mannonate => 2-keto-3-deoxygluconate + H2O  (cytosol)
   Genes: sha:SH2647

2. 2-Dehydro-3-deoxy-D-gluconate:NAD+ 5-oxidoreductase (rxn01124_c), EC 1.1.1.125, 1.1.1.127
   NAD + 2-keto-3-deoxygluconate <=> 2,5-Diketo-3-deoxy-D-gluconate + NADH + H+  (cytosol)
   Genes: acel:acsn021_08400 or swa:A284_11480

3. 2,5-dioxopentanoate:NADP+ 5-oxidoreductase (rxn00196_c), EC 1.2.1.26, 1.2.1.3
   2,5-Dioxopentanoate + H2O + NADP <=> NADPH + 2-Oxoglutarate + 2 H+  (cytosol)
   Genes: sha:SH0547 or sha:SH0913 or sha:SH1033

4. beta-D-glucuronoside glucuronosohydrolase (rxn15210_c), EC 3.2.1.31
   Glucuronide + H2O <=> Alcohol + beta-D-Glucuronic acid  (cytosol)
   Genes: sha:SH2645

5. D-glucuronate aldose-ketose-isomerase (rxn15213_c), EC 5.3.1.12
   beta-D-Glucuronic acid <=> D-Fructuronate  (cytosol)
   Genes: sha:SH2648

6. 2,3-cis-polyol(DPN) dehydrogenase (C3-5) (rxn37675_c), EC 1.1.1.9
   Xylitol + NAD <=> NADH + H+ + D-Lyxulose  (cytosol)
   Genes: sha:SH0215

7. Xylulokinase (rxn32122_c), EC 2.7.1.17
   D-Lyxulose + ATP <=> D-Xylulose5-phosphate + ADP + H+  (cytosol)
   Genes: sha:SH0536

8. ATP:D-ribulose 5-phosphotransferase (rxn15219_c), EC 2.7.1.16
   alpha-D-Ribulose + ATP <=> ADP + H+ + D-Ribulose5-phosphate  (cytosol)
   Genes: lpl:lp_3556

9. ATP:L-ribulose 5-phosphotransferase (rxn01763_c), EC 2.7.1.16
   L-Ribulose + ATP <=> L-ribulose-5-phosphate + ADP + H+  (cytosol)
   Genes: lpl:lp_3556

10. GALU (rxn38117_c), EC 2.7.7.9
   UTP + Glucose-1-phosphate <=> PPi + UDP-glucose  (cytosol)
   Genes: sha:SH0579

11. D-Galacturonate aldose-ketose-isomerase (rxn15293_c), EC 5.3.1.12
   galacturonate <=> D-Tagaturonate  (cytosol)
   Genes: sha:SH2648

Genes: sha:SH2647, sha:SH0547, sha:SH0913, sha:SH1033, sha:SH0536, sha:SH2645, sha:SH0215, lpl:lp_3556, sha:SH0579, acel:acsn021_08400, swa:A284_11480, sha:SH2648